# Acarbose and validamycin biosynthesis - Pseudomonas aeruginosa PA1
KEGG pathway paep00525
Organism: Pseudomonas aeruginosa PA1 (Prokaryotes > Bacteria > other Gammaproteobacteria > Pseudomonas)
The steps and any description are KEGG's general ones. This genome's genes are matched to them by orthology.
Class: Metabolism > Biosynthesis of other secondary metabolites

Reactions:
- D-Glucose 1-phosphate => dTDP-glucose. dTTP + D-Glucose 1-phosphate <=> Diphosphate + dTDP-glucose (R02328, EC 2.7.7.24). Catalysed by glucose-1-phosphate thymidylyltransferase: PA1S_27955.
- dTDP-glucose => dTDP-4-oxo-6-deoxy-D-glucose. dTDP-glucose <=> dTDP-4-oxo-6-deoxy-D-glucose + H2O (R06513, EC 4.2.1.46). Catalysed by dTDP-glucose 4,6-dehydratase: PA1S_27945.
